Pathway: 2-Oxocarboxylic acid metabolism - Pseudalgibacter alginicilyticus
KEGG pathway ahz01210
Organism: Pseudalgibacter alginicilyticus (Prokaryotes > Bacteria > Bacteroidota > Pseudalgibacter)
Projected from a reference pathway through KEGG orthologs, so not all of it need apply to this organism.
Class: Pathway map

## Valine/isoleucine biosynthesis, pyruvate => valine / 2-oxobutanoate => isoleucine (module M00019, complete in this genome)
(1) Pyruvate => (S)-2-Acetolactate. (S)-2-Acetolactate + CO2 <=> 2 Pyruvate (R00226, EC 2.2.1.6). Catalysed by acetolactate synthase I/II/III large subunit: APS56_08765; acetolactate synthase I/III small subunit: APS56_08760.
(2) (S)-2-Acetolactate <=> 3-Hydroxy-3-methyl-2-oxobutanoic acid (R05071, EC 1.1.1.86). Catalysed by ketol-acid reductoisomerase: APS56_08755.
(3) 3-Hydroxy-3-methyl-2-oxobutanoic acid => (R)-2,3-Dihydroxy-3-methylbutanoate. (R)-2,3-Dihydroxy-3-methylbutanoate + NADP+ <=> 3-Hydroxy-3-methyl-2-oxobutanoic acid + NADPH + H+ (R04440, EC 1.1.1.86). Catalysed by ketol-acid reductoisomerase: APS56_08755.
  Alternative to steps 2-3: (S)-2-Acetolactate => (R)-2,3-Dihydroxy-3-methylbutanoate. (R)-2,3-Dihydroxy-3-methylbutanoate + NADP+ <=> (S)-2-Acetolactate + NADPH + H+ (R04439, EC 1.1.1.86). Catalysed by ketol-acid reductoisomerase: APS56_08755.
(4) (R)-2,3-Dihydroxy-3-methylbutanoate => 3-Methyl-2-oxobutanoic acid. (R)-2,3-Dihydroxy-3-methylbutanoate <=> 3-Methyl-2-oxobutanoic acid + H2O (R04441, EC 4.2.1.9). Catalysed by dihydroxy-acid dehydratase: APS56_08770.
(5) 3-Methyl-2-oxobutanoic acid <=> L-Valine. L-Valine + 2-Oxoglutarate <=> 3-Methyl-2-oxobutanoic acid + L-Glutamate (R01214, EC 2.6.1.42). Catalysed by branched-chain amino acid aminotransferase: APS56_04455, APS56_15815.
(6) New starting compound: 2-Oxobutanoate => (S)-2-Aceto-2-hydroxybutanoate. Pyruvate + 2-Oxobutanoate <=> (S)-2-Aceto-2-hydroxybutanoate + CO2 (R08648, EC 2.2.1.6). Catalysed by acetolactate synthase I/II/III large subunit: APS56_08765; acetolactate synthase I/III small subunit: APS56_08760.
(7) (S)-2-Aceto-2-hydroxybutanoate <=> (R)-3-Hydroxy-3-methyl-2-oxopentanoate (R05069, EC 1.1.1.86). Catalysed by ketol-acid reductoisomerase: APS56_08755.
(8) (R)-3-Hydroxy-3-methyl-2-oxopentanoate => (R)-2,3-Dihydroxy-3-methylpentanoate. (R)-2,3-Dihydroxy-3-methylpentanoate + NADP+ <=> (R)-3-Hydroxy-3-methyl-2-oxopentanoate + NADPH + H+ (R05068, EC 1.1.1.86). Catalysed by ketol-acid reductoisomerase: APS56_08755.
(9) (R)-2,3-Dihydroxy-3-methylpentanoate => (S)-3-Methyl-2-oxopentanoic acid. (R)-2,3-Dihydroxy-3-methylpentanoate <=> (S)-3-Methyl-2-oxopentanoic acid + H2O (R05070, EC 4.2.1.9). Catalysed by dihydroxy-acid dehydratase: APS56_08770.
(10) (S)-3-Methyl-2-oxopentanoic acid <=> L-Isoleucine. L-Isoleucine + 2-Oxoglutarate <=> (S)-3-Methyl-2-oxopentanoic acid + L-Glutamate (R02199, EC 2.6.1.42). Catalysed by branched-chain amino acid aminotransferase: APS56_04455, APS56_15815.

## Citrate cycle, first carbon oxidation, oxaloacetate => 2-oxoglutarate (module M00010, complete in this genome)
(1) Oxaloacetate + Acetyl-CoA => Citrate. Citrate + CoA <=> Acetyl-CoA + H2O + Oxaloacetate (R00351, EC 2.3.3.1). Catalysed by citrate synthase: gltA (APS56_14090).
(2) Citrate => Isocitrate. Citrate <=> cis-Aconitate + H2O (R01325, EC 4.2.1.3). Catalysed by aconitate hydratase 2 / 2-methylisocitrate dehydratase: APS56_16610; aconitate hydratase A / 2-methylisocitrate dehydratase: APS56_16615. Then: Isocitrate <=> cis-Aconitate + H2O (R01900, EC 4.2.1.3). Catalysed by aconitate hydratase 2 / 2-methylisocitrate dehydratase: APS56_16610; aconitate hydratase A / 2-methylisocitrate dehydratase: APS56_16615. Alternatively: Citrate <=> Isocitrate (R01324, EC 4.2.1.3). Catalysed by aconitate hydratase 2 / 2-methylisocitrate dehydratase: APS56_16610; aconitate hydratase A / 2-methylisocitrate dehydratase: APS56_16615.
(3) Isocitrate => 2-Oxoglutarate. Isocitrate + NADP+ <=> Oxalosuccinate + NADPH + H+ (R01899, EC 1.1.1.42). Catalysed by isocitrate dehydrogenase: APS56_00070. Then: Oxalosuccinate <=> 2-Oxoglutarate + CO2 (R00268, EC 1.1.1.42). Catalysed by isocitrate dehydrogenase: APS56_00070. Alternatively: Isocitrate + NADP+ <=> 2-Oxoglutarate + CO2 + NADPH + H+ (R00267, EC 1.1.1.42). Catalysed by isocitrate dehydrogenase: APS56_00070.

## Isoleucine biosynthesis, pyruvate => 2-oxobutanoate (module M00535, complete in this genome)
(1) Pyruvate => (R)-2-Methylmalate. Acetyl-CoA + Pyruvate + H2O <=> (R)-2-Methylmalate + CoA (R07399, EC 2.3.3.21). Catalysed by (R)-citramalate synthase: APS56_01905.
(2) (R)-2-Methylmalate => 2-Methylmaleate. (R)-2-Methylmalate <=> 2-Methylmaleate + H2O (R03896, EC 4.2.1.35). Catalysed by 3-isopropylmalate/(R)-2-methylmalate dehydratase large subunit: APS56_03210; 3-isopropylmalate/(R)-2-methylmalate dehydratase small subunit: APS56_03205.
(3) 2-Methylmaleate => D-erythro-3-Methylmalate. 2-Methylmaleate + H2O <=> D-erythro-3-Methylmalate (R03898, EC 4.2.1.35). Catalysed by 3-isopropylmalate/(R)-2-methylmalate dehydratase large subunit: APS56_03210; 3-isopropylmalate/(R)-2-methylmalate dehydratase small subunit: APS56_03205.
(4) D-erythro-3-Methylmalate => 2-Oxobutanoate. 2-Oxobutanoate + CO2 + NADH + H+ <=> D-erythro-3-Methylmalate + NAD+ (R00994, EC 1.1.1.85). Catalysed by 3-isopropylmalate dehydrogenase: APS56_01900, APS56_07450.

## Pyruvate oxidation, pyruvate => acetyl-CoA (module M00307, complete in this genome)
(1) Pyruvate + Thiamin diphosphate => 2-(alpha-Hydroxyethyl)thiamine diphosphate. Pyruvate + Thiamin diphosphate <=> 2-(alpha-Hydroxyethyl)thiamine diphosphate + CO2 (R00014, EC 1.2.4.1, 2.2.1.6). Catalysed by pyruvate dehydrogenase E1 component subunit alpha: APS56_06735; pyruvate dehydrogenase E1 component subunit beta: APS56_08805; acetolactate synthase I/II/III large subunit: APS56_08765; acetolactate synthase I/III small subunit: APS56_08760.
(2) 2-(alpha-Hydroxyethyl)thiamine diphosphate + Enzyme N6-(lipoyl)lysine <=> [Dihydrolipoyllysine-residue acetyltransferase] S-acetyldihydrolipoyllysine + Thiamin diphosphate (R03270, EC 1.2.4.1). Catalysed by pyruvate dehydrogenase E1 component subunit alpha: APS56_06735; pyruvate dehydrogenase E1 component subunit beta: APS56_08805.
(3) [Dihydrolipoyllysine-residue acetyltransferase] S-acetyldihydrolipoyllysine => Acetyl-CoA + Enzyme N6-(dihydrolipoyl)lysine. Acetyl-CoA + Enzyme N6-(dihydrolipoyl)lysine <=> CoA + [Dihydrolipoyllysine-residue acetyltransferase] S-acetyldihydrolipoyllysine (R02569, EC 2.3.1.12). Catalysed by pyruvate dehydrogenase E2 component (dihydrolipoyllysine-residue acetyltransferase): APS56_06730.
  Alternative to steps 1-3: Pyruvate => Acetyl-CoA. Pyruvate + CoA + NAD+ <=> Acetyl-CoA + CO2 + NADH + H+ (R00209, EC 1.2.1.104). Catalysed by pyruvate dehydrogenase E1 component subunit alpha: APS56_06735; pyruvate dehydrogenase E1 component subunit beta: APS56_08805; dihydrolipoyl dehydrogenase: APS56_00815, APS56_03295; pyruvate dehydrogenase E2 component (dihydrolipoyllysine-residue acetyltransferase): APS56_06730. Alternatively: 2 Reduced ferredoxin + Acetyl-CoA + CO2 + 2 H+ <=> 2 Oxidized ferredoxin + Pyruvate + CoA (R01196, EC 1.2.7.1). Catalysed by pyruvate-ferredoxin/flavodoxin oxidoreductase: APS56_12455. Alternatively: Pyruvate + CoA + Oxidized flavodoxin <=> Acetyl-CoA + CO2 + Reduced flavodoxin (R10866, EC 1.2.8.1). Catalysed by pyruvate-ferredoxin/flavodoxin oxidoreductase: APS56_12455.
(4) Enzyme N6-(dihydrolipoyl)lysine => Enzyme N6-(lipoyl)lysine. Enzyme N6-(dihydrolipoyl)lysine + NAD+ <=> Enzyme N6-(lipoyl)lysine + NADH + H+ (R07618, EC 1.8.1.4). Catalysed by dihydrolipoyl dehydrogenase: APS56_00815, APS56_03295.

## Ornithine biosynthesis, glutamate => ornithine (module M00028, partly present)
(1) L-Glutamate => N-Acetyl-L-glutamate. Reaction R00259. No gene is listed for this step.
(2) N-Acetyl-L-glutamate => N-Acetyl-L-glutamate 5-phosphate. ATP + N-Acetyl-L-glutamate <=> ADP + N-Acetyl-L-glutamate 5-phosphate (R02649, EC 2.7.2.8). Catalysed by acetylglutamate kinase: APS56_07475.
(3) N-Acetyl-L-glutamate 5-phosphate => N-Acetyl-L-glutamate 5-semialdehyde. N-Acetyl-L-glutamate 5-semialdehyde + Orthophosphate + NADP+ <=> N-Acetyl-L-glutamate 5-phosphate + NADPH + H+ (R03443, EC 1.2.1.38). Catalysed by N-acetyl-gamma-glutamyl-phosphate reductase: APS56_07500.
(4) N-Acetyl-L-glutamate 5-semialdehyde => N-Acetylornithine. N-Acetylornithine + 2-Oxoglutarate <=> N-Acetyl-L-glutamate 5-semialdehyde + L-Glutamate (R02283, EC 2.6.1.11). Catalysed by acetylornithine/N-succinyldiaminopimelate aminotransferase: APS56_03965, APS56_07495.
(5) N-Acetylornithine => L-Ornithine. N-Acetylornithine + H2O <=> Acetate + L-Ornithine (R00669, EC 3.5.1.16). Catalysed by acetylornithine deacetylase: APS56_06495, APS56_07470.

## Leucine biosynthesis, 2-oxoisovalerate => 2-oxoisocaproate (module M00432, partly present)
(1) 3-Methyl-2-oxobutanoic acid + Acetyl-CoA => alpha-Isopropylmalate. Reaction R01213. No gene is listed for this step.
(2) alpha-Isopropylmalate => (2R,3S)-3-Isopropylmalate. alpha-Isopropylmalate <=> 2-Isopropylmaleate + H2O (R03968, EC 4.2.1.33). Catalysed by 3-isopropylmalate/(R)-2-methylmalate dehydratase large subunit: APS56_03210; 3-isopropylmalate/(R)-2-methylmalate dehydratase small subunit: APS56_03205. Then: (2R,3S)-3-Isopropylmalate <=> 2-Isopropylmaleate + H2O (R04001, EC 4.2.1.33). Catalysed by 3-isopropylmalate/(R)-2-methylmalate dehydratase large subunit: APS56_03210; 3-isopropylmalate/(R)-2-methylmalate dehydratase small subunit: APS56_03205.
(3) (2R,3S)-3-Isopropylmalate => 4-Methyl-2-oxopentanoate. (2R,3S)-3-Isopropylmalate + NAD+ <=> (2S)-2-Isopropyl-3-oxosuccinate + NADH + H+ (R04426, EC 1.1.1.85). Catalysed by 3-isopropylmalate dehydrogenase: APS56_01900, APS56_07450. Then: 4-Methyl-2-oxopentanoate + CO2 <=> (2S)-2-Isopropyl-3-oxosuccinate (R01652). Non-enzymatic.

## Further reactions
  L-Aspartate => 4-Phospho-L-aspartate. ATP + L-Aspartate <=> ADP + 4-Phospho-L-aspartate (R00480, EC 2.7.2.4). Catalysed by aspartate kinase: APS56_09505, APS56_11760.
  4-Phospho-L-aspartate => L-Aspartate 4-semialdehyde. L-Aspartate 4-semialdehyde + Orthophosphate + NADP+ <=> 4-Phospho-L-aspartate + NADPH + H+ (R02291, EC 1.2.1.11). Catalysed by aspartate-semialdehyde dehydrogenase: APS56_11240.
  Links 2-Oxoglutarate + L-Phenylalanine and L-Glutamate + Phenylpyruvate. L-Phenylalanine + 2-Oxoglutarate <=> Phenylpyruvate + L-Glutamate (R00694, EC 2.6.1.1). Catalysed by aspartate aminotransferase: APS56_08285, APS56_14770.
  Links 2-Oxoglutarate + L-Tyrosine and L-Glutamate + 3-(4-Hydroxyphenyl)pyruvate. L-Tyrosine + 2-Oxoglutarate <=> 3-(4-Hydroxyphenyl)pyruvate + L-Glutamate (R00734, EC 2.6.1.1). Catalysed by aspartate aminotransferase: APS56_08285, APS56_14770.
  2-Oxoglutarate => Succinyl-CoA. 2-Oxoglutarate + CoA + NAD+ <=> Succinyl-CoA + CO2 + NADH + H+ (R08549, EC 1.2.1.105). Catalysed by 2-oxoglutarate dehydrogenase E1 component: APS56_09135; dihydrolipoyl dehydrogenase: APS56_00815, APS56_03295; 2-oxoglutarate dehydrogenase E2 component (dihydrolipoamide succinyltransferase): APS56_09130, APS56_16530.
  2-Oxoadipate => Glutaryl-CoA. 2-Oxoadipate + CoA + NAD+ <=> Glutaryl-CoA + CO2 + NADH + H+ (R01933, EC 1.2.1.-). Catalysed by dihydrolipoyl dehydrogenase: APS56_00815, APS56_03295; 2-oxoglutarate dehydrogenase E2 component (dihydrolipoamide succinyltransferase): APS56_09130, APS56_16530.
  3-Methyl-2-oxobutanoic acid => 2-Methylpropanoyl-CoA. 3-Methyl-2-oxobutanoic acid + CoA + NAD+ <=> 2-Methylpropanoyl-CoA + CO2 + NADH + H+ (R01210, EC 1.2.1.25). Catalysed by dihydrolipoyl dehydrogenase: APS56_00815, APS56_03295.
  2-Oxobutanoate <=> (S)-2-Aminobutanoate. (S)-2-Aminobutanoate + 2-Oxoglutarate <=> 2-Oxobutanoate + L-Glutamate (R10991, EC 2.6.1.42). Catalysed by branched-chain amino acid aminotransferase: APS56_04455, APS56_15815.
  (S)-3-Methyl-2-oxopentanoic acid => (S)-2-Methylbutanoyl-CoA. (S)-3-Methyl-2-oxopentanoic acid + CoA + NAD+ <=> (S)-2-Methylbutanoyl-CoA + CO2 + NADH + H+ (R03171, EC 1.2.1.25). Catalysed by dihydrolipoyl dehydrogenase: APS56_00815, APS56_03295.
  Oxaloacetate <=> L-Aspartate. L-Aspartate + 2-Oxoglutarate <=> Oxaloacetate + L-Glutamate (R00355, EC 2.6.1.1). Catalysed by aspartate aminotransferase: APS56_08285, APS56_14770.
  alpha-Isopropylmalate => (2R,3S)-3-Isopropylmalate. (2R,3S)-3-Isopropylmalate <=> alpha-Isopropylmalate (R10170, EC 4.2.1.33). Catalysed by 3-isopropylmalate/(R)-2-methylmalate dehydratase large subunit: APS56_03210; 3-isopropylmalate/(R)-2-methylmalate dehydratase small subunit: APS56_03205.
  (2R,3S)-3-Isopropylmalate => 4-Methyl-2-oxopentanoate. (2R,3S)-3-Isopropylmalate + NAD+ <=> 4-Methyl-2-oxopentanoate + CO2 + NADH + H+ (R10052, EC 1.1.1.85). Catalysed by 3-isopropylmalate dehydrogenase: APS56_01900, APS56_07450.
  4-Methyl-2-oxopentanoate <=> L-Leucine. L-Leucine + 2-Oxoglutarate <=> 4-Methyl-2-oxopentanoate + L-Glutamate (R01090, EC 2.6.1.42). Catalysed by branched-chain amino acid aminotransferase: APS56_04455, APS56_15815.
  4-Methyl-2-oxopentanoate => 3-Methylbutanoyl-CoA. 4-Methyl-2-oxopentanoate + CoA + NAD+ <=> 3-Methylbutanoyl-CoA + CO2 + NADH + H+ (R01651, EC 1.2.1.25). Catalysed by dihydrolipoyl dehydrogenase: APS56_00815, APS56_03295.
  2-(2'-Methylthio)ethylmalic acid <=> 3-(2'-Methylthio)ethylmalic acid (R08620, EC 4.2.1.170). Catalysed by 3-isopropylmalate/(R)-2-methylmalate dehydratase large subunit: APS56_03210.
  Links 2-Oxo-5-methylthiopentanoic acid and Homomethionine. 2-Oxo-5-methylthiopentanoic acid + L-Amino acid <=> Homomethionine + 2-Oxo acid (R08622, EC 2.6.1.-). Catalysed by branched-chain amino acid aminotransferase: APS56_04455, APS56_15815.
  2-(3'-Methylthio)propylmalic acid <=> 3-(3'-Methylthio)propylmalic acid (R08624, EC 4.2.1.170). Catalysed by 3-isopropylmalate/(R)-2-methylmalate dehydratase large subunit: APS56_03210.
  Links 2-Oxo-6-methylthiohexanoic acid and Dihomomethionine. 2-Oxo-6-methylthiohexanoic acid + L-Amino acid <=> Dihomomethionine + 2-Oxo acid (R08626, EC 2.6.1.-). Catalysed by branched-chain amino acid aminotransferase: APS56_04455, APS56_15815.
  2-(4'-Methylthio)butylmalic acid <=> 3-(4'-Methylthio)butylmalic acid (R08628, EC 4.2.1.170). Catalysed by 3-isopropylmalate/(R)-2-methylmalate dehydratase large subunit: APS56_03210.
  2-(5'-Methylthio)pentylmalic acid <=> 3-(5'-Methylthio)pentylmalic acid (R08634, EC 4.2.1.170). Catalysed by 3-isopropylmalate/(R)-2-methylmalate dehydratase large subunit: APS56_03210.
  2-(6'-Methylthio)hexylmalic acid <=> 3-(6'-Methylthio)hexylmalic acid (R08641, EC 4.2.1.170). Catalysed by 3-isopropylmalate/(R)-2-methylmalate dehydratase large subunit: APS56_03210.
  2-(7'-Methylthio)heptylmalic acid <=> 3-(7'-Methylthio)heptylmalic acid (R08645, EC 4.2.1.170). Catalysed by 3-isopropylmalate/(R)-2-methylmalate dehydratase large subunit: APS56_03210.

## Modules complete in this genome
  Valine/isoleucine biosynthesis, pyruvate => valine / 2-oxobutanoate => isoleucine (M00019)
  Citrate cycle, first carbon oxidation, oxaloacetate => 2-oxoglutarate (M00010)
  Citrate cycle, second carbon oxidation, 2-oxoglutarate => oxaloacetate (M00011)
  Isoleucine biosynthesis, pyruvate => 2-oxobutanoate (M00535)
  Pyruvate oxidation, pyruvate => acetyl-CoA (M00307)
